Methane metabolism in Rickettsia slovaca str. D-CWPP
Subsystem of Path2Models BMID000000141898, a genome-scale metabolic model of Rickettsia slovaca str. D-CWPP. It holds 5 reactions and 7 genes.
The model assigns no subsystems; reactions are grouped by the KEGG pathway of their KEGG reaction, so a group may be only a fragment of its pathway. Arrows are two-way because the pipeline did not curate directions.

reaction | equation | compartment | EC | gene rule | PMID
MNXR3464_i: (S)-malate:NAD+ oxidoreductase | H(+) + NADH(2-) + oxaloacetate ⇌ NAD(+) + (S)-malate | intracellular | 1.1.1.299, 1.1.1.37, 1.1.1.38 | MC3_02965 | -
MNXR56605_i: pyruvate:ferredoxin 2-oxidoreductase (CoA-acetylating) | H(+) + CO(2) + reduced ferredoxin + acetyl-CoA(4-) ⇌ CoA + oxidized ferredoxin + pyruvate | intracellular | 1.2.7.-, 1.2.7.1 | MC3_01985 or MC3_01990 or MC3_03910 or MC3_04300 or MC3_06860 | -
MNXR2619_i: 5,10-Methylenetetrahydrofolate:glycine hydroxymethyltransferase | (6R)-5,10-methylenetetrahydrofolate + H2O + glycine ⇌ L-serine + (6S)-5,6,7,8-tetrahydrofolate | intracellular | 2.1.2.1 | MC3_06425 | -
MNXR18595_i: 5,10-methylenetetrahydromethanopterin:glycine hydroxymethyltransferase | H2O + glycine + 5,10-methylenetetrahydromethanopterin(3-) ⇌ L-serine + 5,6,7,8-tetrahydromethanopterin(3-) | intracellular | 2.1.2.-, 2.1.2.1 | MC3_06425 | -
MNXR5465_i: L-Serine:glyoxylate aminotransferase | L-serine + glyoxylate ⇌ glycine + 3-hydroxypyruvate | intracellular | 2.6.1.45 | MC3_06425 | -